EMBL GEMs Clostridium disporicum 2789STDY5834856: Sulfur metabolism
Organism: Clostridium disporicum 2789STDY5834856
3 reactions.
The model file names no subsystems; reactions are grouped by the subsystem or pathway that their identifiers have in BiGG, VMH, KEGG or MetaCyc, so a group may be only a fragment of its pathway.

reaction | equation | compartment | EC | gene rule | PMID
FMNH2 dependent monooxygenase | Reduced FMN + O2 + Taurine -> Aminoacetaldehyde + FMN + H+ + H2O + Sulfite | cytosol | - | - | -
Aminoacetaldehyde oxidation | Aminoacetaldehyde + H2O + NAD+ -> Glycine + 2 H+ + NADH | cytosol | - | - | -
Sulfite reductase (NADPH2) | 5 H+ + 3 NADPH + Sulfite -> 3 H2O + Hydrogen sulfide + 3 NADP+ | cytosol | 1.8.1.2 | - | -